SRR9206142.asm1 (Gibbons-Lab/2021_microbiome_course_data): Reactions with no subsystem
Organism: an organism or community that the file does not name
44 reactions and 34 genes.

reaction | equation | compartment | EC | gene rule | PMID
Aryl alcohol dehydrogenase | NADH + Phenylacetaldehyde ⇌ NAD+ + Phenylethyl alcohol | cytosol | - | k141_1664_102 | -
Phosphoadenylyl selenate reductase  thioredoxin | 3'-Phosphoadenylylselenate + Reduced thioredoxin → 2 H+ + Adenosine 3',5'-bisphosphate + Selenite + Oxidized thioredoxin | cytosol | - | k141_64_73 or k141_860_54 | -
Phosphomethylpyrimidine synthase | 5-amino-1-(5-phospho-D-ribosyl)imidazole + S-Adenosyl-L-methionine → 4-Amino-2-methyl-5-phosphomethylpyrimidine + Carbon monoxide + 5'-Deoxyadenosine + Formate + H+ + L-Methionine | cytosol | - | k141_2921_11 | -
4-amino-5-hydroxymethyl-2-methylpyrimidine 5-phosphotransferase (ATP) | 4-Amino-2-methyl-5-phosphomethylpyrimidine + ATP → 2-Methyl-4-amino-5-hydroxymethylpyrimidine diphosphate + ADP + H+ | cytosol | - | - | -
Biomass reaction | 0.000223 10-Formyltetrahydrofolate + 0.513689 L-Alanine + 0.000223 S-Adenosyl-L-methionine + 0.295792 L-Arginine + 0.241055 L-Asparagine + 0.241055 L-Aspartate + 54.1248 ATP + 0.005205 Calcium + 0.005205 Chloride + 0.000576 CoA + 0.0001 Co2+ + 0.133508 CTP + 0.000709 Copper + 0.09158 L-Cysteine + 0.026166 DATP + 0.027017 DCTP + 0.027017 DGTP + 0.026166 DTTP + 0.000223 FAD + 0.006715 Fe2+ + 0.007808 Iron (Fe3+) + 0.26316 L-Glutamine + 0.26316 L-Glutamate + 0.612638 Glycine + 0.215096 GTP + 48.6015 H2O + 0.094738 L-Histidine + 0.290529 L-Isoleucine + 0.195193 Potassium + 0.450531 L-Leucine + 0.343161 L-Lysine + 0.153686 L-Methionine + 0.008675 Magnesium + 0.000223 5,10-Methylenetetrahydrofolate + 0.000691 Manganese + 0.0001 Menaquinol 8 + 0.001831 NAD+ + 0.000447 NADP+ + 0.185265 L-Phenylalanine + 0.221055 L-Proline + 0.000223 Pyridoxal 5'-phosphate + 0.000223 Riboflavin C17H20N4O6 + 0.215792 L-Serine + 0.004338 Sulfate + 0.000223 5,6,7,8-Tetrahydrofolate + 0.000223 Thiamine diphosphate + 0.253687 L-Threonine + 0.056843 L-Tryptophan + 0.137896 L-Tyrosine + 0.1 Undecaprenyl-diphospho-N-acetylmuramoyl-(N-acetylglucosamine)-L-ala-D-glu-meso-2,6-diaminopimeloyl-D-ala-D-ala + 0.144104 UTP + 0.423162 L-Valine + 0.000341 Zinc → 53.95 ADP + 53.95 H+ + 53.9457 Phosphate + 0.773903 Diphosphate | cytosol | - | - | -
Anthranilate synthase (NH3) | Chorismate + Ammonia → Anthranilate + H2O + Pyruvate | cytosol | - | k141_2284_34 and k141_2284_35 | -
Pyruvate acetaldehydetransferase (decarboxylating) | 2 H+ + Pyruvate + Thiamine diphosphate → 2-(alpha-Hydroxyethyl)thiamine diphosphate + CO2 | cytosol | - | k141_1207_289 and k141_1726_12 | -
2-aceto-2-hydroxybutanoate synthase | 2-(alpha-Hydroxyethyl)thiamine diphosphate + 2-Oxobutanoate → (S)-2-Aceto-2-hydroxybutanoate + H+ + Thiamine diphosphate | cytosol | - | k141_1207_289 and k141_1726_12 | -
PDC | 2-(alpha-Hydroxyethyl)thiamine diphosphate ⇌ Acetaldehyde + Thiamine diphosphate | cytosol | - | - | -
Acetolactate synthase | 2-(alpha-Hydroxyethyl)thiamine diphosphate + Pyruvate → (S)-2-Acetolactate + H+ + Thiamine diphosphate | cytosol | - | k141_1207_289 and k141_1726_12 | -
L-alanine dehydrogenase | 2 H+ + NADH + Ammonia + Pyruvate → L-Alanine + H2O + NAD+ | cytosol | - | k141_1207_13 | -
L-aspartate oxidase (deaminating; oxaloacetate) | L-Aspartate + H2O + O2 → Hydrogen peroxide + H+ + Ammonia + Oxaloacetate | cytosol | - | k141_2347_73 | -
Catalase  periplasm | 2 Hydrogen peroxide → 2 H2O + O2 | periplasm | - | k141_1964_95 | -
CTP synthase (NH3) | ATP + Ammonia + UTP → ADP + CTP + H+ + Phosphate | cytosol | - | k141_1831_50 | -
FGFT | N2-Formyl-N1-(5-phospho-D-ribosyl)glycinamide + 2 H+ + 5,6,7,8-Tetrahydrofolate → N1-(5-Phospho-D-ribosyl)glycinamide + H2O + 5,10-Methenyltetrahydrofolate | cytosol | - | k141_3037_68 or k141_790_46 | -
Flavodoxin reductase (NADPH) | Flavodoxin (oxidized) - obsolete + H+ + NADPH → Flavodoxin (reduced) - obsolete + NADP+ | cytosol | 1.19.1.1 | k141_1839_29 or k141_2284_50 | -
Aldose 1 epimerase | D-Galactose ⇌ Alpha D galactose | cytosol | - | k141_2119_32 | -
Galactokinase | Alpha D galactose + ATP → ADP + Alpha-D-Galactose 1-phosphate + H+ | cytosol | - | k141_2119_30 | -
Glutamine synthetase | ATP + L-Glutamate + Ammonia → ADP + L-Glutamine + Phosphate | cytosol | - | k141_1014_109 or k141_2284_22 | -
Glutamyl tRNA synthetase | ATP + L-Glutamate + TRNA (Glu) → AMP + L-Glutamyl-tRNA(Glu) + Diphosphate | cytosol | - | k141_2040_77 | -
Histidinol dehydrogenase | L-Histidinol + NAD+ → 2 H+ + L-Histidinal + NADH | cytosol | - | k141_860_36 | -
Histidinal dehydrogenase | H2O + L-Histidinal + NAD+ → H+ + L-Histidine + NADH | cytosol | - | k141_860_36 | -
2C-methyl-D-erythritol 2,4 cyclodiphosphate dehydratase (FRDX) | 2-C-methyl-D-erythritol 2,4-cyclodiphosphate + 2 Reduced ferredoxin + H+ → 2 Oxidized ferredoxin + 1-hydroxy-2-methyl-2-(E)-butenyl 4-diphosphate + H2O | cytosol | - | k141_2365_54 | -
NADH peroxidase | Hydrogen peroxide + H+ + NADH → 2 H2O + NAD+ | cytosol | 1.11.1.1 | k141_2365_27 or (k141_2225_81 and k141_2225_82) | -
NADH oxidase | H+ + NADH + O2 → Hydrogen peroxide + NAD+ | cytosol | 1.6.3.1, 1.6.3.3 | k141_2365_27 | -
Naphthoate synthase a | H+ + O-Succinylbenzoyl-CoA → 1,4-Dihydroxy-2-naphthoyl-CoA + H2O | cytosol | - | k141_889_80 | -
Naphthoate synthase b | 1,4-Dihydroxy-2-naphthoyl-CoA + H2O → CoA + 1,4-Dihydroxy-2-naphthoate + H+ | cytosol | - | - | -
Pyrodoxine-5-phosphate synthase a | NAD+ + O-Phospho-4-hydroxy-L-threonine → 2-Amino-3-oxo-4-phosphonooxybutyrate + H+ + NADH | cytosol | - | k141_2962_118 | -
Pyrodoxine-5-phosphate synthase b | 2-Amino-3-oxo-4-phosphonooxybutyrate + H+ → 3-Amino-2-oxopropyl phosphate + CO2 | cytosol | - | - | -
Pyrodoxine-5-phosphate synthase c | 3-Amino-2-oxopropyl phosphate + 1-deoxy-D-xylulose 5-phosphate ⇌ 2 H2O + H+ + Pyridoxine 5'-phosphate + Phosphate | cytosol | - | k141_1002_42 | -
Prenyl transferase | Farnesyl diphosphate + 4 Isopentenyl diphosphate → All-trans-Heptaprenyl diphosphate + 4 Diphosphate | cytosol | - | k141_884_11 | -
Tryptophan synthase | C'-(3-Indolyl)-glycerol 3-phosphate → Glyceraldehyde 3-phosphate + Indole | cytosol | - | k141_2284_33 and k141_2284_39 | -
Tryptophan synthase | Indole + L-Serine ⇌ H2O + L-Tryptophan | cytosol | - | k141_2284_33 and k141_2284_39 | -
Aromatic amino acid aminotransferase phenylalanine | Indolepyruvate + L-Phenylalanine ⇌ Phenylpyruvate + L-Tryptophan | cytosol | - | k141_1835_31 | -
Aromatic amino acid aminotransferase phenylalanine | 4-Methyl-2-oxopentanoate + L-Phenylalanine ⇌ L-Leucine + Phenylpyruvate | cytosol | - | k141_1835_31 | -
Aromatic amino acid aminotransferase tryptophan | 4-Methyl-2-oxopentanoate + L-Tryptophan ⇌ Indolepyruvate + L-Leucine | cytosol | - | k141_1835_31 | -
Aromatic amino acid aminotransferase tryptophan | (S)-3-Methyl-2-oxopentanoate + L-Tryptophan ⇌ L-Isoleucine + Indolepyruvate | cytosol | - | k141_1835_31 | -
Aromatic amino acid aminotransferase phenylalanine | (S)-3-Methyl-2-oxopentanoate + L-Phenylalanine ⇌ L-Isoleucine + Phenylpyruvate | cytosol | - | k141_1835_31 | -
Aromatic amino acid aminotransferase tyrosine | (S)-3-Methyl-2-oxopentanoate + L-Tyrosine ⇌ 3-(4-Hydroxyphenyl)pyruvate + L-Isoleucine | cytosol | - | k141_1835_31 | -
Aromatic amino acid aminotransferase tyrosine | 4-Methyl-2-oxopentanoate + L-Tyrosine ⇌ 3-(4-Hydroxyphenyl)pyruvate + L-Leucine | cytosol | - | k141_1835_31 | -
Aromatic amino acid aminotransferase tyrosine | Phenylpyruvate + L-Tyrosine ⇌ 3-(4-Hydroxyphenyl)pyruvate + L-Phenylalanine | cytosol | - | k141_1835_31 | -
Aromatic amino acid aminotransferase tyrosine | Indolepyruvate + L-Tyrosine ⇌ 3-(4-Hydroxyphenyl)pyruvate + L-Tryptophan | cytosol | - | k141_1835_31 | -
Glycine oxidoreductase (NADH) | Glyoxylate + 2 H+ + NADH + Ammonia → Glycine + H2O + NAD+ | cytosol | - | k141_1207_13 | -
Glycine oxidase | Glycine + H2O + O2 → Glyoxylate + Hydrogen peroxide + H+ + Ammonia | cytosol | - | k141_2921_10 | -

Genes: k141_1664_102, k141_1207_289, k141_1726_12, k141_64_73, k141_860_54, k141_2921_11, k141_1207_13, k141_2284_34, k141_2284_35, k141_2347_73, k141_1964_95, k141_1831_50, k141_3037_68, k141_790_46, k141_1839_29, k141_2284_50, k141_2119_30, k141_2119_32, k141_1014_109, k141_2284_22, k141_2040_77, k141_2921_10, k141_860_36, k141_2365_54, k141_2365_27, k141_2225_81, k141_2225_82, k141_889_80, k141_2962_118, k141_1002_42, k141_884_11, k141_2284_33, k141_2284_39, k141_1835_31